One subsystem of bin1 (pavan-kumar-s/community_modelling), a genome-scale metabolic model of an organism or community that the file does not name: 11 reactions and 1 gene.

- 2-Chloro-5-oxo-2,5-dihydrofuran-2-acetate <=> H+ + 3-Chloro-cis,cis-muconate in the cytosol. 2-Chloro-2,5-dihydro-5-oxofuran-2-acetate lyase (decyclizing) (EC 5.5.1.7), encoded by NODE_1_940751_941851.
- 3-Chloro-cis,cis-muconate <=> 4-Carboxymethylenebut-2-en-4-olide + Cl- in the cytosol. rxn06910 (EC 5.5.1.7), encoded by NODE_1_940751_941851.
- Cl- + trans-2-Chlorodienelactone <=> 2,5-Dichloro-cis,cis-muconate in the cytosol. rxn03693 (EC 5.5.1.7), encoded by NODE_1_940751_941851.
- 2,3,5-Trichloro-cis,cis-muconate <=> Cl- + 2,5-Dichloro-carboxymethylenebut-2-en-4-olide in the cytosol. 2-chloro-2,5-dihydro-5-oxofuran-2-acetate lyase (EC 5.5.1.7), encoded by NODE_1_940751_941851.
- 2-Chloro-cis,cis-muconate <=> Cl- + trans-4-Carboxymethylenebut-2-en-4-olide in the cytosol. 2-chloro-2,5-dihydro-5-oxofuran-2-acetate lyase (decyclizing) (EC 5.5.1.7), encoded by NODE_1_940751_941851.
- Tetrachloro-cis,cis-muconate <=> Cl- + 2,3,5-Trichlorodienelactone in the cytosol. 2,3,5-trichlorodienelactone lyase (decyclizing) (EC 5.5.1.7), encoded by NODE_1_940751_941851.
- 3,5-Dichloro-2-methylmuconolactone <=> H+ + Cl- + 3-Chloro-2-methyldienelactone in the cytosol. chloromuconate cycloisomerase (EC 5.5.1.7), encoded by NODE_1_940751_941851.
- 3,5-Dichloro-2-methylmuconate <=> Cl- + 2-Chloro-5-methyl-cis-dienelactone in the cytosol. chloromuconate cycloisomerase (EC 5.5.1.7), encoded by NODE_1_940751_941851.
- 4-Methylmuconolactone <=> H+ + 3-Methyl-cis,cis-muconate in the cytosol. 4-Methylmuconolactone lyase (decyclizing) (EC 5.5.1.1), encoded by NODE_1_940751_941851.
- H+ + 2-Fluoro-cis,cis-muconate => 5-Fluoromuconolactone in the cytosol. 5-fluoromuconolactone lyase (decyclizing) (EC 5.5.1.7), encoded by NODE_1_940751_941851.
- H+ + 3,5-Dichloro-2-methylmuconate <=> 3,5-Dichloro-2-methylmuconolactone in the cytosol. chloromuconate chloromuconate (EC 5.5.1.7), encoded by NODE_1_940751_941851.

Subsystem: 2,4-dichlorotoluene degradation